Metabolic pathways - Stenotrophomonas lactitubi (part 5 of 5)
KEGG pathway slab01100
Organism: Stenotrophomonas lactitubi (Prokaryotes > Bacteria > other Gammaproteobacteria > Stenotrophomonas)
The steps and any description are KEGG's general ones. This genome's genes are matched to them by orthology.
Only part of this genome's gene assignments is listed here.

## Further reactions
  Thiamin diphosphate <=> Thiamin monophosphate. Thiamin diphosphate + H2O <=> Thiamin monophosphate + Orthophosphate (R00615, EC 3.6.1.-). Catalysed by ribosome biogenesis GTPase / thiamine phosphate phosphatase: rsgA.
  Thiamin diphosphate <=> Thiamin triphosphate. Thiamin diphosphate + ADP <=> Thiamin triphosphate + AMP (R11319, EC 2.7.4.3). Catalysed by adenylate kinase: AB9L18_03790.
  Menaquinone <=> Menaquinol. Menaquinone + H+ + NADH <=> Menaquinol + NAD+ (R02964, EC 1.6.5.2). Catalysed by NAD(P)H dehydrogenase (quinone): wrbA (AB9L18_16640).
  2-Polyprenyl-6-methoxyphenol <=> 2-Polyprenyl-6-methoxy-1,4-benzoquinone. 2-Polyprenyl-6-methoxyphenol + Oxygen <=> 2-Polyprenyl-6-methoxy-1,4-benzoquinone + H2O (R08773, EC 1.14.13.-). Catalysed by 2-octaprenyl-6-methoxyphenol hydroxylase: ubiH.
  2-Polyprenyl-6-methoxy-1,4-benzoquinone <=> 2-Polyprenyl-3-methyl-6-methoxy-1,4-benzoquinone. 2-Polyprenyl-6-methoxy-1,4-benzoquinone + S-Adenosyl-L-methionine <=> 2-Polyprenyl-3-methyl-6-methoxy-1,4-benzoquinone + S-Adenosyl-L-homocysteine (R08774). Catalysed by demethylmenaquinone methyltransferase / 2-methoxy-6-polyprenyl-1,4-benzoquinol methylase: ubiE.
  Links Ubiquinol and Ubiquinone. 2 Ubiquinol + Oxygen + 4 H+ <=> 2 Ubiquinone + 2 H2O + 4 H+ (R11325, EC 7.1.1.7). Catalysed by cytochrome bd ubiquinol oxidase subunit I: AB9L18_00420; cytochrome bd ubiquinol oxidase subunit II: cydB (AB9L18_00425), cydB (AB9L18_06895).
  Links Ubiquinol and Ubiquinone. 2 Ubiquinol + Oxygen + 8 H+ <=> 2 Ubiquinone + 2 H2O + 8 H+ (R11335, EC 7.1.1.3). Catalysed by cytochrome o ubiquinol oxidase subunit II: cyoA (AB9L18_01085), cyoA (AB9L18_14555); cytochrome o ubiquinol oxidase subunit I: cyoB (AB9L18_01090), cyoB (AB9L18_14550).
  UDP-N-acetylmuramoyl-L-alanyl-gamma-D-glutamyl-meso-2,6-diaminopimelate <=> UDP-N-acetylmuramoyl-L-alanyl-D-glutamyl-6-carboxy-L-lysyl-D-alanyl-D-alanine. ATP + UDP-N-acetylmuramoyl-L-alanyl-gamma-D-glutamyl-meso-2,6-diaminopimelate + D-Alanyl-D-alanine <=> ADP + Orthophosphate + UDP-N-acetylmuramoyl-L-alanyl-D-glutamyl-6-carboxy-L-lysyl-D-alanyl-D-alanine (R04617, EC 6.3.2.10). Catalysed by UDP-N-acetylmuramoyl-tripeptide--D-alanyl-D-alanine ligase: murF (AB9L18_17195).
  UDP-N-acetylmuramoyl-L-alanyl-D-glutamyl-6-carboxy-L-lysyl-D-alanyl-D-alanine <=> Undecaprenyl-diphospho-N-acetylmuramoyl-L-alanyl-D-glutamyl-meso-2,6-diaminopimeloyl-D-alanyl-D-alanine. UDP-N-acetylmuramoyl-L-alanyl-D-glutamyl-6-carboxy-L-lysyl-D-alanyl-D-alanine + di-trans,poly-cis-Undecaprenyl phosphate <=> UMP + Undecaprenyl-diphospho-N-acetylmuramoyl-L-alanyl-D-glutamyl-meso-2,6-diaminopimeloyl-D-alanyl-D-alanine (R05630, EC 2.7.8.13). Catalysed by phospho-N-acetylmuramoyl-pentapeptide-transferase: mraY (AB9L18_17190).
  Undecaprenyl-diphospho-N-acetylmuramoyl-L-alanyl-D-glutamyl-meso-2,6-diaminopimeloyl-D-alanyl-D-alanine <=> Undecaprenyl-diphospho-N-acetylmuramoyl-(N-acetylglucosamine)-L-alanyl-D-glutamyl-meso-2,6-diaminopimeloyl-D-alanyl-D-alanine. Undecaprenyl-diphospho-N-acetylmuramoyl-L-alanyl-D-glutamyl-meso-2,6-diaminopimeloyl-D-alanyl-D-alanine + UDP-N-acetyl-alpha-D-glucosamine <=> Undecaprenyl-diphospho-N-acetylmuramoyl-(N-acetylglucosamine)-L-alanyl-D-glutamyl-meso-2,6-diaminopimeloyl-D-alanyl-D-alanine + UDP (R05032, EC 2.4.1.227). Catalysed by UDP-N-acetylglucosamine--N-acetylmuramyl-(pentapeptide) pyrophosphoryl-undecaprenol N-acetylglucosamine transferase: murG (AB9L18_17180).
  UDP-glucose <=> D-Glucose 1-phosphate. UDP-glucose + H2O <=> UMP + D-Glucose 1-phosphate (R00287, EC 3.6.1.9). Catalysed by nucleoside triphosphate diphosphatase: mazG.
  Sucrose <=> D-Glucose + D-Fructose. Sucrose + H2O <=> D-Fructose + D-Glucose (R00801, EC 3.2.1.20). Catalysed by alpha-glucosidase: AB9L18_15170, AB9L18_15180.
  alpha,alpha'-Trehalose 6-phosphate <=> alpha,alpha-Trehalose. alpha,alpha'-Trehalose 6-phosphate + H2O <=> alpha,alpha-Trehalose + Orthophosphate (R02778, EC 3.1.3.12). Catalysed by trehalose 6-phosphate phosphatase: otsB (AB9L18_04470).
  Cellobiose <=> D-Glucose. Cellobiose + H2O <=> 2 D-Glucose (R00306, EC 3.2.1.21). Catalysed by beta-glucosidase: AB9L18_08370, AB9L18_10180, AB9L18_18525.
  Cellodextrin <=> Cellobiose. Cellodextrin + (n-2) H2O <=> (n-2) D-Glucose + Cellobiose (R02887, EC 3.2.1.21). Catalysed by beta-glucosidase: AB9L18_08370, AB9L18_10180, AB9L18_18525.
  beta-D-Glucoside <=> D-Glucose. beta-D-Glucoside + H2O <=> D-Glucose + ROH (R03527, EC 3.2.1.21). Catalysed by beta-glucosidase: AB9L18_08370, AB9L18_10180, AB9L18_18525.
  L-Formylkynurenine <=> Formylanthranilate. L-Formylkynurenine + H2O <=> Formylanthranilate + L-Alanine (R03936, EC 3.7.1.3). Catalysed by kynureninase: kynU.
  Anthranilate <=> L-Kynurenine. L-Kynurenine + H2O <=> Anthranilate + L-Alanine (R00987, EC 3.7.1.3). Catalysed by kynureninase: kynU.
  3-Hydroxyanthranilate <=> Cinnavalininate. 2 3-Hydroxyanthranilate + 4 Oxygen <=> Cinnavalininate + 2 Superoxide + 2 Hydrogen peroxide + 2 H+ (R02670, EC 1.11.1.21, 1.11.1.6). Catalysed by catalase: AB9L18_05300; catalase-peroxidase: katG.
  Nicotinate D-ribonucleotide <=> Nicotinate. Nicotinate D-ribonucleotide + Diphosphate + ADP + Orthophosphate <=> Nicotinate + 5-Phospho-alpha-D-ribose 1-diphosphate + ATP + H2O + H+ (R01724, EC 6.3.4.21). Catalysed by nicotinate phosphoribosyltransferase: pncB (AB9L18_17405).
  Nicotinate <=> Nicotinamide. Nicotinamide + H2O <=> Nicotinate + Ammonia (R01268, EC 3.5.1.19). Catalysed by nicotinamidase/pyrazinamidase: pncA (AB9L18_19325).
  Nicotinate D-ribonucleotide <=> Deamino-NAD+. Deamino-NAD+ + H2O <=> AMP + Nicotinate D-ribonucleotide (R03004, EC 3.6.1.22, 3.6.1.9). Catalysed by NAD+ diphosphatase: nudC (AB9L18_01795); nucleoside triphosphate diphosphatase: mazG.
  Nicotinate D-ribonucleotide <=> Nicotinate D-ribonucleoside. Nicotinate D-ribonucleotide + H2O <=> Nicotinate D-ribonucleoside + Orthophosphate (R03346, EC 3.1.3.5). Catalysed by 5'/3'-nucleotidase: surE.
  dGDP <=> dGTP. dGTP + Pyruvate <=> dGDP + Phosphoenolpyruvate (R01858, EC 2.7.1.40). Catalysed by pyruvate kinase: pyk.
  dGDP <=> dGMP. ATP + dGMP <=> ADP + dGDP (R02090, EC 2.7.4.8). Catalysed by guanylate kinase: gmk.
  dCDP <=> dCMP. ATP + dCMP <=> ADP + dCDP (R01665, EC 2.7.4.25). Catalysed by CMP/dCMP kinase: cmk.
  4-Methyl-2-oxopentanoate <=> L-Leucine. L-Leucine + H2O + NAD+ <=> 4-Methyl-2-oxopentanoate + Ammonia + NADH + H+ (R01088, EC 1.4.1.9). Catalysed by leucine dehydrogenase: AB9L18_05560.
  Links Enzyme N6-(lipoyl)lysine + 4-Methyl-2-oxopentanoate and [Dihydrolipoyllysine-residue (2-methylpropanoyl)transferase] S-(3-methylbutanoyl)dihydrolipoyllysine. 4-Methyl-2-oxopentanoate + Enzyme N6-(lipoyl)lysine <=> [Dihydrolipoyllysine-residue (2-methylpropanoyl)transferase] S-(3-methylbutanoyl)dihydrolipoyllysine + CO2 (R01702, EC 1.2.4.4). Catalysed by 2-oxoisovalerate dehydrogenase E1 component subunit alpha: pdhA; 2-oxoisovalerate dehydrogenase E1 component: AB9L18_07255.
  L-Alanine <=> D-Alanine (R00401, EC 5.1.1.1). Catalysed by alanine racemase: alr (AB9L18_17940).
  Indole <=> L-Tryptophan. L-Serine + Indole <=> L-Tryptophan + H2O (R00674, EC 4.2.1.20). Catalysed by tryptophan synthase alpha chain: trpA.
  Pyridoxal phosphate <=> Pyridoxamine phosphate. Pyridoxamine phosphate + H2O + Oxygen <=> Pyridoxal phosphate + Ammonia + Hydrogen peroxide (R00277, EC 1.4.3.5). Catalysed by pyridoxamine 5'-phosphate oxidase: pdxH.
  Pyridoxamine phosphate <=> Pyridoxamine. ATP + Pyridoxamine <=> ADP + Pyridoxamine phosphate (R02493, EC 2.7.1.35). Catalysed by pyridoxine kinase: pdxY.
  2-Dehydro-3-deoxy-D-gluconate <=> (4S)-4,6-Dihydroxy-2,5-dioxohexanoate. 2-Dehydro-3-deoxy-D-gluconate + NAD+ <=> (4S)-4,6-Dihydroxy-2,5-dioxohexanoate + NADH + H+ (R01542, EC 1.1.1.127). Catalysed by 2-dehydro-3-deoxy-D-gluconate 5-dehydrogenase: kduD (AB9L18_20235).
  dTTP <=> dTMP. dTTP + H2O <=> dTMP + Diphosphate (R11323, EC 3.6.1.9). Catalysed by nucleoside triphosphate diphosphatase: mazG.
  dTMP <=> Thymine. dTMP + H2O <=> Thymine + 2-Deoxy-D-ribose 1-phosphate (R12956, EC 3.2.2.10). Catalysed by pyrimidine/purine-5'-nucleotide nucleosidase: ppnN.
  Thymidine <=> dTMP. dTMP + H2O <=> Thymidine + Orthophosphate (R01569, EC 3.1.3.5). Catalysed by 5'/3'-nucleotidase: surE.
  7,8-Diaminononanoate <=> 8-Amino-7-(carboxyamino)nonanoate. 7,8-Diaminononanoate + CO2 <=> 8-Amino-7-(carboxyamino)nonanoate (R12933, EC 6.3.3.3). Catalysed by dethiobiotin synthetase: bioD.
  3-Hydroxypimeloyl-CoA <=> 3-Oxopimeloyl-CoA. 3-Hydroxypimeloyl-CoA + NAD+ <=> 3-Oxopimeloyl-CoA + NADH + H+ (R05305, EC 1.1.1.35). Catalysed by 3-hydroxyacyl-CoA dehydrogenase / enoyl-CoA hydratase / 3-hydroxybutyryl-CoA epimerase: AB9L18_05410.
  Biotin <=> Biotinyl-5'-AMP. ATP + Biotin <=> Diphosphate + Biotinyl-5'-AMP (R01074, EC 6.3.4.15). Catalysed by BirA family transcriptional regulator, biotin operon repressor / biotin---[acetyl-CoA-carboxylase] ligase: birA (AB9L18_19110).
  Biotinyl-5'-AMP <=> Holo-[carboxylase]. Biotinyl-5'-AMP + Apo-[carboxylase] <=> AMP + Holo-[carboxylase] (R05145, EC 6.3.4.15). Catalysed by BirA family transcriptional regulator, biotin operon repressor / biotin---[acetyl-CoA-carboxylase] ligase: birA.
  Maltose <=> D-Glucose. Maltose + H2O <=> 2 D-Glucose (R00028, EC 3.2.1.20). Catalysed by alpha-glucosidase: AB9L18_15170, AB9L18_15180.
  Tetrahydrobiopterin <=> 4a-Hydroxytetrahydrobiopterin. L-Phenylalanine + Tetrahydrobiopterin + Oxygen <=> L-Tyrosine + 4a-Hydroxytetrahydrobiopterin (R07211, EC 1.14.16.1). Catalysed by phenylalanine-4-hydroxylase: phhA.
  4a-Hydroxytetrahydrobiopterin <=> Dihydrobiopterin. 4a-Hydroxytetrahydrobiopterin <=> Dihydrobiopterin + H2O (R04734, EC 4.2.1.96). Catalysed by 4a-hydroxytetrahydrobiopterin dehydratase: AB9L18_07085.
  Naringenin <=> Naringenin 7-O-beta-D-glucoside. Naringenin 7-O-beta-D-glucoside + H2O <=> Naringenin + beta-D-Glucose (R13081, EC 3.2.1.21). Catalysed by beta-glucosidase: AB9L18_08370, AB9L18_10180, AB9L18_18525.
  (S)-4-Hydroxymandelonitrile <=> Dhurrin. Dhurrin + H2O <=> (S)-4-Hydroxymandelonitrile + beta-D-Glucose (R10035, EC 3.2.1.21). Catalysed by beta-glucosidase: AB9L18_08370, AB9L18_10180, AB9L18_18525.
  Reduced FMN <=> FMN. Reduced FMN + NADP+ <=> FMN + NADPH + H+ (R05706, EC 1.5.1.38). Catalysed by FMN reductase: msuE.
  S-Formylglutathione <=> Formate. S-Formylglutathione + H2O <=> Formate + Glutathione (R00527, EC 3.1.2.12). Catalysed by S-formylglutathione hydrolase: fghA (AB9L18_03355).
  Propanoate <=> Propanoyl-CoA. ATP + Propanoate + CoA <=> AMP + Diphosphate + Propanoyl-CoA (R00925, EC 6.2.1.17). Catalysed by propionyl-CoA synthetase: prpE (AB9L18_16280).
  D-Tagatose 1,6-bisphosphate <=> D-Glyceraldehyde 3-phosphate. D-Tagatose 1,6-bisphosphate <=> Glycerone phosphate + D-Glyceraldehyde 3-phosphate (R01069, EC 4.1.2.40). Catalysed by D-tagatose-1,6-bisphosphate aldolase subunit GatZ/KbaZ: AB9L18_00930.
  Agmatine <=> N-Carbamoylputrescine. Agmatine + H2O <=> N-Carbamoylputrescine + Ammonia (R01416, EC 3.5.3.12). Catalysed by agmatine deiminase: AB9L18_07665.
  3,4-Dihydroxymandelaldehyde <=> 3,4-Dihydroxyphenylethyleneglycol. 3,4-Dihydroxyphenylethyleneglycol + NAD+ <=> 3,4-Dihydroxymandelaldehyde + NADH + H+ (R04880, EC 1.1.1.1). Catalysed by alcohol dehydrogenase, propanol-preferring: adhP.
  L-Glutamate 5-semialdehyde <=> L-Glutamate. L-Glutamate 5-semialdehyde + NAD+ + H2O <=> L-Glutamate + NADH + H+ (R00245, EC 1.2.1.88). Catalysed by RHH-type transcriptional regulator, proline utilization regulon repressor / proline dehydrogenase / delta 1-pyrroline-5-carboxylate dehydrogenase: putA.
  3'-Phosphoadenylyl sulfate <=> Adenylyl sulfate. 3'-Phosphoadenylyl sulfate + H2O <=> Adenylyl sulfate + Orthophosphate (R00508, EC 3.1.3.7). Catalysed by 3'(2'), 5'-bisphosphate nucleotidase: cysQ (AB9L18_04885).
  sn-Glycerol 3-phosphate <=> Glycerone phosphate. sn-Glycerol 3-phosphate + NAD+ <=> Glycerone phosphate + NADH + H+ (R00842, EC 1.1.1.94). Catalysed by glycerol-3-phosphate dehydrogenase (NAD(P)+): AB9L18_19720.
  sn-Glycerol 3-phosphate <=> Glycerone phosphate. sn-Glycerol 3-phosphate + NADP+ <=> Glycerone phosphate + NADPH + H+ (R00844, EC 1.1.1.94). Catalysed by glycerol-3-phosphate dehydrogenase (NAD(P)+): AB9L18_19720.
  sn-Glycerol 3-phosphate <=> Glycerol. ATP + Glycerol <=> ADP + sn-Glycerol 3-phosphate (R00847, EC 2.7.1.30). Catalysed by glycerol kinase: glpK (AB9L18_02640).
  sn-Glycerol 3-phosphate <=> Glycerone phosphate. sn-Glycerol 3-phosphate + FAD <=> Glycerone phosphate + FADH2 (R00848, EC 1.1.5.3). Catalysed by glycerol-3-phosphate dehydrogenase: glpD (AB9L18_02645).
  1,2-Diacyl-sn-glycerol <=> Phosphatidate. ATP + 1,2-Diacyl-sn-glycerol <=> ADP + Phosphatidate (R02240, EC 2.7.1.107). Catalysed by diacylglycerol kinase (ATP): AB9L18_10085.
  CDP-diacylglycerol <=> Phosphatidylglycerophosphate. CDP-diacylglycerol + sn-Glycerol 3-phosphate <=> CMP + Phosphatidylglycerophosphate (R01801, EC 2.7.8.5). Catalysed by CDP-diacylglycerol---glycerol-3-phosphate 3-phosphatidyltransferase: pgsA (AB9L18_13185).
  Cardiolipin <=> Phosphatidylglycerol. 2 Phosphatidylglycerol <=> Cardiolipin + Glycerol (R07390, EC 2.7.8.-). Catalysed by cardiolipin synthase A/B: cls (AB9L18_00290), cls (AB9L18_20390).
  D-Glucose 6-phosphate <=> D-Fructose 6-phosphate (R00771, EC 5.3.1.9). Catalysed by glucose-6-phosphate isomerase: pgi.
  Glutathione <=> Cys-Gly. Glutathione + H2O <=> Cys-Gly + L-Glutamate (R00494, EC 3.4.19.13). Catalysed by gamma-glutamyltranspeptidase / glutathione hydrolase: ggt (AB9L18_03670), ggt (AB9L18_12415).
  Glutathione <=> (5-L-Glutamyl)-L-amino acid. Glutathione + L-Amino acid <=> Cys-Gly + (5-L-Glutamyl)-L-amino acid (R01262, EC 2.3.2.2). Catalysed by gamma-glutamyltranspeptidase / glutathione hydrolase: ggt.
  R-S-Glutathione <=> R-S-Cysteinylglycine. R-S-Glutathione + H2O <=> R-S-Cysteinylglycine + L-Glutamate (R03916, EC 2.3.2.2). Catalysed by gamma-glutamyltranspeptidase / glutathione hydrolase: ggt.
  Glutathione disulfide <=> Glutathione. 2 Glutathione + NADP+ <=> Glutathione disulfide + NADPH + H+ (R00115, EC 1.8.1.7). Catalysed by glutathione reductase (NADPH): gorA (AB9L18_05950).
  Glutathione disulfide <=> Glutathione. Hydrogen peroxide + 2 Glutathione <=> Glutathione disulfide + 2 H2O (R00274, EC 1.11.1.9). Catalysed by glutathione peroxidase: AB9L18_07365.
  Peptide <=> L-Proline. Peptide + H2O <=> L-Proline + Peptide (R00135, EC 3.4.11.5). Catalysed by proline iminopeptidase: pip (AB9L18_09510), pip (AB9L18_16750).
  L-Asparagine <=> L-Aspartate. L-Asparagine + H2O <=> L-Aspartate + Ammonia (R00485, EC 3.5.1.1). Catalysed by L-asparaginase: AB9L18_16650.
  L-Asparagine <=> L-Aspartate. ATP + L-Aspartate + L-Glutamine + H2O <=> AMP + Diphosphate + L-Asparagine + L-Glutamate (R00578, EC 6.3.5.4). Catalysed by asparagine synthase (glutamine-hydrolysing): asnB (AB9L18_07260), asnB (AB9L18_13820), asnB (AB9L18_17795).
  ITP <=> IMP. ITP + H2O <=> IMP + Diphosphate (R00720, EC 3.6.1.66). Catalysed by XTP/dITP diphosphohydrolase: rdgB; nucleoside triphosphate diphosphatase: mazG.
  ITP <=> IDP. ATP + IDP <=> ADP + ITP (R00722, EC 2.7.4.6). Catalysed by nucleoside-diphosphate kinase: ndk.
  Ethanol <=> Acetaldehyde. Ethanol + NAD+ <=> Acetaldehyde + NADH + H+ (R00754, EC 1.1.1.1). Catalysed by alcohol dehydrogenase, propanol-preferring: adhP.
  ADP-ribose <=> D-Ribose 5-phosphate. ADP-ribose + H2O <=> AMP + D-Ribose 5-phosphate (R01054, EC 3.6.1.-). Catalysed by ADP compounds hydrolase: nudE (AB9L18_04880).
  2-Oxosuccinamate <=> Oxaloacetate. 2-Oxosuccinamate + H2O <=> Oxaloacetate + Ammonia (R00348, EC 3.5.1.3). Catalysed by omega-amidase: AB9L18_06975.
  D-Xylose <=> D-Xylulose (R01432, EC 5.3.1.5). Catalysed by xylose isomerase: xylA.
  Deoxycytidine <=> dCMP. dCMP + H2O <=> Deoxycytidine + Orthophosphate (R01664, EC 3.1.3.5). Catalysed by 5'/3'-nucleotidase: surE.
  Pyridoxal <=> Pyridoxamine. Pyridoxamine + H2O + Oxygen <=> Pyridoxal + Ammonia + Hydrogen peroxide (R01710, EC 1.4.3.5). Catalysed by pyridoxamine 5'-phosphate oxidase: pdxH.
  Pyridoxal <=> Pyridoxine. Pyridoxine + Oxygen <=> Pyridoxal + Hydrogen peroxide (R01711, EC 1.4.3.5). Catalysed by pyridoxamine 5'-phosphate oxidase: pdxH.
  (R)-S-Lactoylglutathione <=> (R)-Lactate. (R)-S-Lactoylglutathione + H2O <=> Glutathione + (R)-Lactate (R01736, EC 3.1.2.6). Catalysed by hydroxyacylglutathione hydrolase: gloB (AB9L18_15980).
  Nicotinamide-beta-riboside <=> Nicotinamide D-ribonucleotide. Nicotinamide D-ribonucleotide + H2O <=> Nicotinamide-beta-riboside + Orthophosphate (R02323, EC 3.1.3.5). Catalysed by 5'/3'-nucleotidase: surE.
  Nicotinamide D-ribonucleotide <=> NAD+. NAD+ + H2O <=> AMP + Nicotinamide D-ribonucleotide (R00103, EC 3.6.1.22, 3.6.1.9). Catalysed by NAD+ diphosphatase: nudC; nucleoside triphosphate diphosphatase: mazG.
  Nicotinamide D-ribonucleotide <=> NAD+. ATP + Nicotinamide D-ribonucleotide <=> Diphosphate + NAD+ (R00137, EC 2.7.7.1, 2.7.7.18). Catalysed by nicotinate-nucleotide adenylyltransferase: nadD; bifunctional NMN adenylyltransferase/nudix hydrolase: AB9L18_19310.
  Deoxyuridine <=> dUMP. dUMP + H2O <=> Deoxyuridine + Orthophosphate (R02102, EC 3.1.3.5). Catalysed by 5'/3'-nucleotidase: surE.
  (R)-S-Lactoylglutathione <=> Methylglyoxal. (R)-S-Lactoylglutathione <=> Glutathione + Methylglyoxal (R02530, EC 4.4.1.5). Catalysed by lactoylglutathione lyase: gloA (AB9L18_02800).
  beta-D-Fructose 6-phosphate <=> alpha-D-Glucose 6-phosphate. alpha-D-Glucose 6-phosphate <=> beta-D-Fructose 6-phosphate (R02740, EC 5.3.1.9). Catalysed by glucose-6-phosphate isomerase: pgi.
  3-Oxoacyl-[acyl-carrier protein] <=> (3R)-3-Hydroxyacyl-[acyl-carrier protein]. (3R)-3-Hydroxyacyl-[acyl-carrier protein] + NADP+ <=> 3-Oxoacyl-[acyl-carrier protein] + NADPH + H+ (R02767, EC 1.1.1.100). Catalysed by 3-oxoacyl-[acyl-carrier protein] reductase: AB9L18_04970, AB9L18_11105, fabG.
  (3R)-3-Hydroxyacyl-[acyl-carrier protein] <=> trans-2,3-Dehydroacyl-[acyl-carrier protein]. (3R)-3-Hydroxyacyl-[acyl-carrier protein] <=> trans-2,3-Dehydroacyl-[acyl-carrier protein] + H2O (R10208, EC 4.2.1.59). Catalysed by 3-hydroxyacyl-[acyl-carrier protein] dehydratase / trans-2-decenoyl-[acyl-carrier protein] isomerase: fabA; 3-hydroxyacyl-[acyl-carrier-protein] dehydratase: fabZ.
  UDP-N-acetylmuramoyl-L-alanyl-gamma-D-glutamyl-L-lysine <=> UDPMurNAc(oyl-L-Ala-D-gamma-Glu-L-Lys-D-Ala-D-Ala). ATP + UDP-N-acetylmuramoyl-L-alanyl-gamma-D-glutamyl-L-lysine + D-Alanyl-D-alanine <=> ADP + Orthophosphate + UDPMurNAc(oyl-L-Ala-D-gamma-Glu-L-Lys-D-Ala-D-Ala) (R04573, EC 6.3.2.10). Catalysed by UDP-N-acetylmuramoyl-tripeptide--D-alanyl-D-alanine ligase: murF.
  UDPMurNAc(oyl-L-Ala-D-gamma-Glu-L-Lys-D-Ala-D-Ala) <=> MurAc(oyl-L-Ala-D-gamma-Glu-L-Lys-D-Ala-D-Ala)-diphospho-undecaprenol. UDPMurNAc(oyl-L-Ala-D-gamma-Glu-L-Lys-D-Ala-D-Ala) + di-trans,poly-cis-Undecaprenyl phosphate <=> UMP + MurAc(oyl-L-Ala-D-gamma-Glu-L-Lys-D-Ala-D-Ala)-diphospho-undecaprenol (R05629, EC 2.7.8.13). Catalysed by phospho-N-acetylmuramoyl-pentapeptide-transferase: mraY.
  MurAc(oyl-L-Ala-D-gamma-Glu-L-Lys-D-Ala-D-Ala)-diphospho-undecaprenol <=> Undecaprenyl-diphospho-N-acetylmuramoyl-(N-acetylglucosamine)-L-alanyl-gamma-D-glutamyl-L-lysyl-D-alanyl-D-alanine. MurAc(oyl-L-Ala-D-gamma-Glu-L-Lys-D-Ala-D-Ala)-diphospho-undecaprenol + UDP-N-acetyl-alpha-D-glucosamine <=> Undecaprenyl-diphospho-N-acetylmuramoyl-(N-acetylglucosamine)-L-alanyl-gamma-D-glutamyl-L-lysyl-D-alanyl-D-alanine + UDP (R05662, EC 2.4.1.227). Catalysed by UDP-N-acetylglucosamine--N-acetylmuramyl-(pentapeptide) pyrophosphoryl-undecaprenol N-acetylglucosamine transferase: murG.
  XTP <=> Xanthosine 5'-phosphate. XTP + H2O <=> Xanthosine 5'-phosphate + Diphosphate (R02720, EC 3.6.1.66). Catalysed by XTP/dITP diphosphohydrolase: rdgB.
  Tropine <=> Tropinone. Tropine + NADP+ <=> Tropinone + NADPH + H+ (R02832, EC 1.1.1.206). Catalysed by tropinone reductase I: AB9L18_02290.
  UDP-N-acetylmuramoyl-L-alanine <=> UDP-N-acetylmuramate. ATP + UDP-N-acetylmuramate + L-Alanine <=> ADP + Orthophosphate + UDP-N-acetylmuramoyl-L-alanine (R03193, EC 6.3.2.8). Catalysed by UDP-N-acetylmuramate--alanine ligase: murC (AB9L18_17175).
  3'-AMP <=> Adenosine. 3'-AMP + H2O <=> Adenosine + Orthophosphate (R01562, EC 3.1.3.6). Catalysed by 5'/3'-nucleotidase: surE.
  3'-UMP <=> Uridine. 3'-UMP + H2O <=> Uridine + Orthophosphate (R01877, EC 3.1.3.6). Catalysed by 5'/3'-nucleotidase: surE.
  Carbamate <=> Carbamoyl phosphate. ATP + Carbamate <=> ADP + Carbamoyl phosphate (R01395, EC 6.3.5.5). Catalysed by carbamoyl-phosphate synthase large subunit: carB; carbamoyl-phosphate synthase small subunit: carA.
  Phylloquinone <=> Phylloquinol. Phylloquinone + NADH + H+ <=> Phylloquinol + NAD+ (R03816, EC 1.6.5.2). Catalysed by NAD(P)H dehydrogenase (quinone): wrbA.
  3'-CMP <=> Cytidine. 3'-CMP + H2O <=> Cytidine + Orthophosphate (R02370, EC 3.1.3.6). Catalysed by 5'/3'-nucleotidase: surE.
  3-Hydroxyisovaleryl-CoA <=> 3-Methylcrotonyl-CoA. 3-Hydroxyisovaleryl-CoA <=> 3-Methylcrotonyl-CoA + H2O (R04137, EC 4.2.1.17). Catalysed by 3-hydroxyacyl-CoA dehydrogenase / enoyl-CoA hydratase / 3-hydroxybutyryl-CoA epimerase: AB9L18_05410.
  (2S,3S)-3-Hydroxy-2-methylbutanoyl-CoA <=> 2-Methylacetoacetyl-CoA. (2S,3S)-3-Hydroxy-2-methylbutanoyl-CoA + NAD+ <=> 2-Methylacetoacetyl-CoA + NADH + H+ (R04203, EC 1.1.1.35). Catalysed by 3-hydroxyacyl-CoA dehydrogenase / enoyl-CoA hydratase / 3-hydroxybutyryl-CoA epimerase: AB9L18_05410.
  (2S,3S)-3-Hydroxy-2-methylbutanoyl-CoA <=> 2-Methylbut-2-enoyl-CoA. (2S,3S)-3-Hydroxy-2-methylbutanoyl-CoA <=> 2-Methylbut-2-enoyl-CoA + H2O (R04204, EC 4.2.1.17). Catalysed by 3-hydroxyacyl-CoA dehydrogenase / enoyl-CoA hydratase / 3-hydroxybutyryl-CoA epimerase: AB9L18_05410.
  4-Hydroxyphenylethanol <=> 4-Hydroxyphenylacetaldehyde. 4-Hydroxyphenylethanol + NAD+ <=> 4-Hydroxyphenylacetaldehyde + NADH + H+ (R04304, EC 1.1.1.90). Catalysed by aryl-alcohol dehydrogenase: AB9L18_02835.
  L-Selenomethionine <=> Selenomethionyl-tRNA(Met). ATP + L-Selenomethionine + tRNA(Met) <=> AMP + Diphosphate + Selenomethionyl-tRNA(Met) (R04773, EC 6.1.1.10). Catalysed by methionyl-tRNA synthetase: metG (AB9L18_05700).
  Guanosine 3'-phosphate <=> Guanosine. Guanosine 3'-phosphate + H2O <=> Guanosine + Orthophosphate (R02148, EC 3.1.3.6). Catalysed by 5'/3'-nucleotidase: surE.
  trans-3-Chloroallyl aldehyde <=> trans-3-Chloro-2-propene-1-ol. trans-3-Chloro-2-propene-1-ol + NAD+ <=> trans-3-Chloroallyl aldehyde + NADH + H+ (R05233, EC 1.1.1.1). Catalysed by alcohol dehydrogenase, propanol-preferring: adhP.
  cis-3-Chloroallyl aldehyde <=> cis-3-Chloro-2-propene-1-ol. cis-3-Chloro-2-propene-1-ol + NAD+ <=> cis-3-Chloroallyl aldehyde + NADH + H+ (R05234, EC 1.1.1.1). Catalysed by alcohol dehydrogenase, propanol-preferring: adhP.
  Linamarin <=> Acetone cyanohydrin. Linamarin + H2O <=> Acetone cyanohydrin + beta-D-Glucose (R10040, EC 3.2.1.21). Catalysed by beta-glucosidase: AB9L18_08370, AB9L18_10180, AB9L18_18525.
  (S)-2-Aminobutanoate <=> gamma-L-Glutamyl-L-2-aminobutyrate. ATP + L-Glutamate + (S)-2-Aminobutanoate <=> ADP + Orthophosphate + gamma-L-Glutamyl-L-2-aminobutyrate (R10993, EC 6.3.2.2). Catalysed by glutamate---cysteine ligase: AB9L18_03295.
  gamma-L-Glutamyl-L-2-aminobutyrate <=> Ophthalmate. ATP + gamma-L-Glutamyl-L-2-aminobutyrate + Glycine <=> ADP + Orthophosphate + Ophthalmate (R10994, EC 6.3.2.3). Catalysed by glutathione synthase: gshB.
  H. pylori KDO2-lipid IVA <=> Stearoyl-KDO2-lipid IVA. Octadecanoyl-[acyl-carrier protein] + H. pylori KDO2-lipid IVA <=> Stearoyl-KDO2-lipid IVA + Acyl-carrier protein (R12193, EC 2.3.1.-). Catalysed by Kdo2-lipid IVA lauroyltransferase/acyltransferase: AB9L18_02390, AB9L18_03570.
  UDP-N-acetylmuramoyl-L-alanine <=> UDP-N-acetyl-alpha-D-muramoyl-L-alanyl-L-glutamate. ATP + UDP-N-acetylmuramoyl-L-alanine + L-Glutamate <=> ADP + Orthophosphate + UDP-N-acetyl-alpha-D-muramoyl-L-alanyl-L-glutamate (R12272, EC 6.3.2.53). Catalysed by UDP-N-acetylmuramoyl-L-alanine---L-glutamate ligase: murD (AB9L18_15200).
  UDP-N-acetyl-alpha-D-muramoyl-L-alanyl-L-glutamate <=> UDP-N-acetylmuramoyl-L-alanyl-D-glutamate. ATP + UDP-N-acetyl-alpha-D-muramoyl-L-alanyl-L-glutamate + H2O <=> AMP + Diphosphate + UDP-N-acetylmuramoyl-L-alanyl-D-glutamate (R12271, EC 5.1.1.23). Catalysed by UDP-N-acetyl-alpha-D-muramoyl-L-alanyl-L-glutamate epimerase: murL (AB9L18_15205).
  Daidzin <=> Daidzein. Daidzin + H2O <=> Daidzein + beta-D-Glucose (R13051, EC 3.2.1.21). Catalysed by beta-glucosidase: AB9L18_08370, AB9L18_10180, AB9L18_18525.
  Acyl-[acyl-carrier protein] + Malonyl-[acyl-carrier protein] <=> 3-Oxoacyl-[acyl-carrier protein] + CO2 + Acyl-carrier protein (R02768, EC 2.3.1.179). Catalysed by 3-oxoacyl-[acyl-carrier-protein] synthase II: AB9L18_00515.

## Other genes on the map
  petA (AB9L18_13415): ubiquinol-cytochrome c reductase iron-sulfur subunit [K00411; EC 7.1.1.8]
  cydX (AB9L18_06890): cytochrome bd-I ubiquinol oxidase subunit X [K00424; EC 7.1.1.7]
  atpB (AB9L18_02680): F-type H+-transporting ATPase subunit a [K02108]
  AB9L18_02690: F0F1 ATP synthase subunit B [K02109]
  atpE (AB9L18_02685): F-type H+-transporting ATPase subunit c [K02110]
  atpA (AB9L18_02700): F-type H+/Na+-transporting ATPase subunit alpha [K02111; EC 7.1.2.2, 7.2.2.1]
  atpD (AB9L18_02710): F-type H+/Na+-transporting ATPase subunit beta [K02112; EC 7.1.2.2, 7.2.2.1]
  atpG (AB9L18_02705): F-type H+-transporting ATPase subunit gamma [K02115]
  ctaD (AB9L18_18625): cytochrome c oxidase subunit I [K02274; EC 7.1.1.9]
  coxB (AB9L18_18630): cytochrome c oxidase subunit II [K02275; EC 7.1.1.9]
  AB9L18_18610: cytochrome c oxidase subunit 3 [K02276; EC 7.1.1.9]
  cyoC (AB9L18_01095): cytochrome o ubiquinol oxidase subunit III [K02299]
  cyoC (AB9L18_14545): cytochrome o ubiquinol oxidase subunit III [K02299]
  cyoD (AB9L18_01100): cytochrome o ubiquinol oxidase subunit IV [K02300]
  cyoD (AB9L18_14540): cytochrome o ubiquinol oxidase subunit IV [K02300]
  mtgA (AB9L18_05025): peptidoglycan glycosyltransferase [K03814; EC 2.4.99.28]
  mrcB (AB9L18_04805): penicillin-binding protein 1B [K05365; EC 2.4.99.28, 3.4.16.4]
  pbpC (AB9L18_05210): penicillin-binding protein 1C [K05367; EC 2.4.99.28]
  mrdA (AB9L18_03010): penicillin-binding protein 2 [K05515; EC 3.4.16.4]
  AB9L18_14785: M15 family metallopeptidase [K07260; EC 3.4.17.14]

## Modules complete in this genome
  Valine/isoleucine biosynthesis, pyruvate => valine / 2-oxobutanoate => isoleucine (M00019)
  Shikimate pathway, phosphoenolpyruvate + erythrose-4P => chorismate (M00022)
  Tryptophan biosynthesis, chorismate => tryptophan (M00023)
  Phenylalanine biosynthesis, chorismate => phenylpyruvate => phenylalanine (M00024)
  Tyrosine biosynthesis, chorismate => HPP => tyrosine (M00025)
  Riboflavin biosynthesis, plants and bacteria, GTP => riboflavin/FMN/FAD (M00125)
  Histidine biosynthesis, PRPP => histidine (M00026)
  Ornithine biosynthesis, glutamate => ornithine (M00028)
  De novo purine biosynthesis, PRPP + glutamine => IMP (M00048)
  Adenine ribonucleotide biosynthesis, IMP => ADP,ATP (M00049)
  Methionine salvage pathway (M00034)
  Leucine degradation, leucine => acetoacetate + acetyl-CoA (M00036)
  CMP-KDO biosynthesis, ribulose-5P => CMP-KDO (M00063)
  Cytochrome bd ubiquinol oxidase (M00153)
  Histidine degradation, histidine => N-formiminoglutamate => glutamate (M00045)
  NADH:quinone oxidoreductase, prokaryotes (M00144)
  Succinate dehydrogenase, prokaryotes (M00149)
  Citrate cycle, first carbon oxidation, oxaloacetate => 2-oxoglutarate (M00010)
  Citrate cycle, second carbon oxidation, 2-oxoglutarate => oxaloacetate (M00011)
  Glyoxylate cycle (M00012)
  Glycolysis, core module involving three-carbon compounds (M00002)
  Pentose phosphate pathway, oxidative phase, glucose-6P => ribulose-5P (M00006)
  Glycolysis (Embden-Meyerhof pathway), glucose => pyruvate (M00001)
  Glutathione biosynthesis, glutamate => glutathione (M00118)
  Pantothenate biosynthesis, valine/L-aspartate => pantothenate (M00119)
  Pentose phosphate pathway, non-oxidative phase, fructose-6P => ribose-5P (M00007)
  Entner-Doudoroff pathway, glucose-6P => glyceraldehyde-3P + pyruvate (M00008)
  Proline biosynthesis, glutamate => proline (M00015)
  Lysine biosynthesis, succinyl-DAP pathway, aspartate => lysine (M00016)
  Coenzyme A biosynthesis, pantothenate => CoA (M00120)
  Heme biosynthesis, plants and bacteria, glutamate => heme (M00121)
  Biotin biosynthesis, pimeloyl-ACP/CoA => biotin (M00123)
  Cytochrome bc1 complex respiratory unit (M00151)
  Cytochrome c oxidase, prokaryotes (M00155)
  UDP-Glc biosynthesis, Glc => UDP-Glc (M00549)
  Betaine biosynthesis, choline => betaine (M00555)
  Glycine cleavage system (M00621)
  Cytochrome o ubiquinol oxidase (M00417)
  Isoleucine biosynthesis, threonine => 2-oxobutanoate => isoleucine (M00570)
  F-type ATPase, prokaryotes and chloroplasts (M00157)
  Leucine biosynthesis, 2-oxoisovalerate => 2-oxoisocaproate (M00432)
  Fatty acid biosynthesis, elongation (M00083)
  Pyruvate oxidation, pyruvate => acetyl-CoA (M00307)
  beta-Oxidation (M00087)
  Phosphatidylethanolamine (PE) biosynthesis, PA => PS => PE (M00093)
  dTDP-L-Rha biosynthesis, Glc-1P => dTDP-L-Rha (M00793)
  Arginine biosynthesis, glutamate => acetylcitrulline => arginine (M00845)
  Lipoic acid biosynthesis, plants and bacteria, octanoyl-ACP => dihydrolipoyl-E2/H (M00881)
  Pyrimidine deoxyribonucleotide biosynthesis, UDP => dTTP (M00938)
  Proline degradation, proline => glutamate (M00970)
  UDP-GlcNAc biosynthesis, prokaryotes, Fru-6P => UDP-GlcNAc (M00909)
  UDP-MurNAc biosynthesis, Fru-6P => UDP-MurNAc (M00995)
  PreQ1 biosynthesis, GTP => 7-Aminomethyl-7-deazaguanine (M00988)
  Methylcitrate cycle (M00982)
  GDP-6-deoxy-Tal biosynthesis, GDP-Man => GDP-6-deoxy-Tal (M01019)
